Pathway: Arginine biosynthesis - Faecalibacterium duncaniae JCM 31915
KEGG pathway fdu00220
Organism: Faecalibacterium duncaniae JCM 31915 (Prokaryotes > Bacteria > Clostridia > Faecalibacterium)
Derived from the reference map by orthology, which does not show that the pathway is active here.
Class: Metabolism > Amino acid metabolism

Ornithine biosynthesis, glutamate => ornithine (module M00028, complete in this genome)
Step 1: L-Glutamate => N-Acetyl-L-glutamate. Acetyl-CoA + L-Glutamate <=> CoA + N-Acetyl-L-glutamate (R00259, EC 2.3.1.1). Catalysed by glutamate N-acetyltransferase / amino-acid N-acetyltransferase: argJ (GXM22_00340).
Step 2: N-Acetyl-L-glutamate => N-Acetyl-L-glutamate 5-phosphate. ATP + N-Acetyl-L-glutamate <=> ADP + N-Acetyl-L-glutamate 5-phosphate (R02649, EC 2.7.2.8). Catalysed by acetylglutamate kinase: argB (GXM22_00345).
Step 3: N-Acetyl-L-glutamate 5-phosphate => N-Acetyl-L-glutamate 5-semialdehyde. N-Acetyl-L-glutamate 5-semialdehyde + Orthophosphate + NADP+ <=> N-Acetyl-L-glutamate 5-phosphate + NADPH + H+ (R03443, EC 1.2.1.38). Catalysed by N-acetyl-gamma-glutamyl-phosphate reductase: argC (GXM22_00335).
Step 4: N-Acetyl-L-glutamate 5-semialdehyde => N-Acetylornithine. N-Acetylornithine + 2-Oxoglutarate <=> N-Acetyl-L-glutamate 5-semialdehyde + L-Glutamate (R02283, EC 2.6.1.11). Catalysed by acetylornithine/N-succinyldiaminopimelate aminotransferase: GXM22_00350.
Step 5: N-Acetylornithine <=> L-Ornithine. N-Acetylornithine + L-Glutamate <=> L-Ornithine + N-Acetyl-L-glutamate (R02282, EC 2.3.1.35). Catalysed by glutamate N-acetyltransferase / amino-acid N-acetyltransferase: argJ.

Arginine biosynthesis, ornithine => arginine (module M00844, complete in this genome)
Step 1: Carbamoyl phosphate + L-Ornithine => L-Citrulline. Carbamoyl phosphate + L-Ornithine <=> Orthophosphate + L-Citrulline (R01398, EC 2.1.3.3). Catalysed by ornithine carbamoyltransferase: argF (GXM22_00355), argF (GXM22_02670).
Step 2: L-Citrulline + L-Aspartate => N-(L-Arginino)succinate. ATP + L-Citrulline + L-Aspartate <=> AMP + Diphosphate + N-(L-Arginino)succinate (R01954, EC 6.3.4.5). Catalysed by argininosuccinate synthase: GXM22_00325.
Step 3: N-(L-Arginino)succinate => L-Arginine + Fumarate. N-(L-Arginino)succinate <=> Fumarate + L-Arginine (R01086, EC 4.3.2.1). Catalysed by argininosuccinate lyase: argH (GXM22_00330).

Ornithine-ammonia cycle (module M00978, partly present)
Step 1: Ammonia => L-Glutamine. ATP + L-Glutamate + Ammonia <=> ADP + Orthophosphate + L-Glutamine (R00253, EC 6.3.1.2). Catalysed by glutamine synthetase: GXM22_08235, GXM22_08240.
Step 2: L-Glutamine => Carbamoyl phosphate. 2 ATP + L-Glutamine + HCO3- + H2O <=> 2 ADP + Orthophosphate + L-Glutamate + Carbamoyl phosphate (R00575, EC 6.3.5.5). Catalysed by carbamoyl-phosphate synthase large subunit: carB (GXM22_02825); carbamoyl-phosphate synthase small subunit: carA (GXM22_02820).
Step 3: Carbamoyl phosphate => L-Citrulline. Reaction R01398 (argF), as in step 1 of module M00844.
Step 4: L-Citrulline => N-(L-Arginino)succinate. Reaction R01954 (GXM22_00325), as in step 2 of module M00844.
Step 5: N-(L-Arginino)succinate => L-Arginine. Reaction R01086 (argH), as in step 3 of module M00844.
Step 6: L-Arginine => CO2 + Ammonia. Reaction R13308. No gene is listed for this step.

Further reactions
* L-Glutamate <=> Ammonia. L-Glutamate + NADP+ + H2O <=> 2-Oxoglutarate + Ammonia + NADPH + H+ (R00248, EC 1.4.1.4). Catalysed by glutamate dehydrogenase (NADP+): gdhA (GXM22_06165).
* L-Glutamine => Ammonia. L-Glutamine + H2O <=> L-Glutamate + Ammonia (R00256, EC 6.3.5.5). Catalysed by carbamoyl-phosphate synthase large subunit: carB; carbamoyl-phosphate synthase small subunit: carA.
* 2-Oxoglutarate => L-Glutamate. L-Aspartate + 2-Oxoglutarate <=> Oxaloacetate + L-Glutamate (R00355, EC 2.6.1.1). Catalysed by aspartate aminotransferase: GXM22_01260.

Modules complete in this genome
* Ornithine biosynthesis, glutamate => ornithine (M00028)
* Arginine biosynthesis, ornithine => arginine (M00844)
